Path2Models BMID000000141142: Lysine degradation
Organism: Corallococcus coralloides (strain ATCC 25202 / DSM 2259 / NBRC 100086 / M2)
8 reactions and 19 genes.
The model assigns no subsystems; reactions are grouped by the KEGG pathway of their KEGG reaction, so a group may be only a fragment of its pathway. Arrows are two-way because the pipeline did not curate directions.

1. (S)-3-Hydroxybutanoyl-CoA:NAD+ oxidoreductase (MNXR2899_i), EC 1.1.1.157, 1.1.1.211, 1.1.1.35
   H(+) + NADH(2-) + acetoacetyl-CoA(4-) ⇌ (S)-3-hydroxybutanoyl-CoA(4-) + NAD(+)  (intracellular)
   Genes: COCOR_02168 or COCOR_02198 or COCOR_02362 or COCOR_04185 or COCOR_06806

2. (S)-3-Hydroxybutanoyl-CoA hydro-lyase (MNXR1863_i), EC 4.2.1.-, 4.2.1.116, 4.2.1.17, 4.2.1.55
   H2O + crotonoyl-CoA(4-) ⇌ (S)-3-hydroxybutanoyl-CoA(4-)  (intracellular)
   Genes: COCOR_02168 or COCOR_02198 or COCOR_03099 or COCOR_03377 or COCOR_05339 or COCOR_06057 or COCOR_04186

3. Butanoyl-CoA:(acceptor) 2,3-oxidoreductase (MNXR410_i), EC 1.3.1.44, 1.3.8.1, 1.3.99.2
   H(+) + NADH(2-) + crotonoyl-CoA(4-) ⇌ butanoyl-CoA + NAD(+)  (intracellular)
   Genes: COCOR_07019

4. Acetyl-CoA:acetyl-CoA C-acetyltransferase (MNXR341_i), EC 2.3.1.16, 2.3.1.9
   CoA + acetoacetyl-CoA(4-) ⇌ 2 acetyl-CoA(4-)  (intracellular)
   Genes: COCOR_01714 or COCOR_02169 or COCOR_04192 or COCOR_06717

5. L-2-aminoadipate:2-oxoglutarate aminotransferase (MNXR30562_i), EC 2.6.1.39
   2-oxoglutarate + L-2-aminoadipate ⇌ 2-oxoadipate(2-) + L-glutamate  (intracellular)
   Genes: COCOR_07829

6. 2-Oxoadipate:lipoamde 2-oxidoreductase(decarboxylating and acceptor-succinylating) (MNXR48472_i), EC 1.2.4.2
   2 H(+) + 2-oxoadipate(2-) + Enzyme N6-(lipoyl)lysine ⇌ CO(2) + [Dihydrolipoyllysine-residue succinyltransferase] S-glutaryldihydrolipoyllysine  (intracellular)
   Genes: COCOR_06569

7. Glutaryl-CoA:dihydrolipoamide S-succinyltransferase (MNXR15077_i), EC 2.3.1.61
   dihydrolipoylprotein + glutaryl-CoA(5-) ⇌ CoA + [Dihydrolipoyllysine-residue succinyltransferase] S-glutaryldihydrolipoyllysine  (intracellular)
   Genes: COCOR_06570

8. Glutaryl-CoA:(acceptor) 2,3-oxidoreductase (decarboxylating) (MNXR58248_i), EC 1.3.8.6, 1.3.99.7
   CO(2) + crotonoyl-CoA(4-) + a reduced electron-transfer flavoprotein ⇌ Electron-transferring flavoprotein + glutaryl-CoA(5-)  (intracellular)
   Genes: COCOR_01318

Genes: COCOR_02168, COCOR_02198, COCOR_02362, COCOR_04185, COCOR_06806, COCOR_03099, COCOR_03377, COCOR_05339, COCOR_06057, COCOR_04186, COCOR_01714, COCOR_02169, COCOR_04192, COCOR_06717, COCOR_07829, COCOR_06569, COCOR_01318, COCOR_06570, COCOR_07019